# Cardiolipin Biosynthesis CL(i-12:0/i-18:0/a-13:0/a-21:0) (SMP0053023, PW053931)

Organism: Homo sapiens
Category: Disease

## Reactions and transport
1. NADH + Dihydroxyacetone phosphate + Hydrogen Ion => NAD + Glycerol 3-phosphate; enzyme: Glycerol-3-phosphate dehydrogenase [NAD(+)], cytoplasmic (GPD1)
2. Isododecanoyl-CoA + Glycerol 3-phosphate => Coenzyme A + LPA(i-12:0/0:0); enzyme: Glycerol-3-phosphate acyltransferase 1, mitochondrial (GPAM)
3. LPA(i-12:0/0:0) + Isooctadecanoyl-CoA => Coenzyme A + PA(i-12:0/i-18:0); enzyme: 1-acyl-sn-glycerol-3-phosphate acyltransferase epsilon (AGPAT5)
4. Cytidine triphosphate + PA(i-12:0/i-18:0) => CDP-DG(i-12:0/i-18:0) + Pyrophosphate; enzyme: Phosphatidate cytidylyltransferase 2 (CDS2); EC 2.7.7.41
5. CDP-DG(i-12:0/i-18:0) + Glycerol 3-phosphate => Cytidine monophosphate + PGP(i-12:0/i-18:0); enzyme: CDP-diacylglycerol--glycerol-3-phosphate 3-phosphatidyltransferase, mitochondrial (PGS1); EC 2.7.8.5
6. Water + PGP(i-12:0/i-18:0) => PG(i-12:0/i-18:0) + Phosphate; enzyme: Phosphatidylglycerophosphatase and protein-tyrosine phosphatase 1 (PTPMT1)
7. CDP-DG(a-13:0/a-21:0) + PG(i-12:0/i-18:0) => Cytidine monophosphate + CL(i-12:0/i-18:0/a-13:0/a-21:0); enzyme: Cardiolipin synthase (CRLS1)

## Linked pathways
Glycolysis via Dihydroxyacetone phosphate

## Proteins
Phosphatidate cytidylyltransferase 2 (CDS2, O95674); Cardiolipin synthase (CRLS1, Q9UJA2); CDP-diacylglycerol--glycerol-3-phosphate 3-phosphatidyltransferase, mitochondrial (PGS1, Q32NB8); Glycerol-3-phosphate acyltransferase 1, mitochondrial (GPAM, Q9HCL2); Glycerol-3-phosphate dehydrogenase [NAD(+)], cytoplasmic (GPD1, P21695); Phosphatidylglycerophosphatase and protein-tyrosine phosphatase 1 (PTPMT1, Q8WUK0); 1-acyl-sn-glycerol-3-phosphate acyltransferase epsilon (AGPAT5, Q9NUQ2)

## Metabolites
CDP-DG(a-13:0/a-21:0); CDP-DG(i-12:0/i-18:0); CL(i-12:0/i-18:0/a-13:0/a-21:0); Coenzyme A; Cytidine monophosphate; Cytidine triphosphate; Dihydroxyacetone phosphate; Glycerol 3-phosphate; Hydrogen Ion; Isododecanoyl-CoA; Isooctadecanoyl-CoA; LPA(i-12:0/0:0); NAD; NADH; PA(i-12:0/i-18:0); PG(i-12:0/i-18:0); PGP(i-12:0/i-18:0); Phosphate; Pyrophosphate; Water

## Summary
Cardiolipin (CL) is an important component of the inner mitochondrial membrane where it constitutes about 20% of the total lipid composition. It is essential for the optimal function of numerous enzymes that are involved in mitochondrial energy metabolism. (Wikipedia) Cardiolipin biosynthesis occurs mainly in the mitochondria, but there also exists an alternative synthesis route for CDP-diacylglycerol that takes place in the endoplasmic reticulum. This second route may supplement this pathway. All membrane-localized enzymes are coloured dark green in the image. First, dihydroxyacetone phosphate (or glycerone phosphate) from glycolysis is used by the cytosolic enzyme glycerol-3-phosphate dehydrogenase [NAD(+)] to synthesize sn-glycerol 3-phosphate. Second, the mitochondrial outer membrane enzyme glycerol-3-phosphate acyltransferase esterifies an acyl-group to the sn-1 position of sn-glycerol 3-phosphate to form 1-acyl-sn-glycerol 3-phosphate (lysophosphatidic acid or LPA). Third, the enzyme 1-acyl-sn-glycerol-3-phosphate acyltransferase converts LPA into phosphatidic acid (PA or 1,2-diacyl-sn-glycerol 3-phosphate) by esterifying an acyl-group to the sn-2 position of the glycerol backbone. PA is then transferred to the inner mitochondrial membrane to continue cardiolipin synthesis. Fourth, magnesium-dependent phosphatidate cytidylyltransferase catalyzes the conversion of PA into CDP-diacylglycerol. Fifth, CDP-diacylglycerol--glycerol-3-phosphate 3-phosphatidyltransferase synthesizes phosphatidylglycerophosphate (PGP). Sixth, phosphatidylglycerophosphatase and protein-tyrosine phosphatase dephosphorylates PGP to form phosphatidylglycerol (PG). Last, cardiolipin synthase catalyzes the synthesis of cardiolipin by transferring a phosphatidyl group from a second CDP-diacylglycerol to PG. It requires a divalent metal cation cofactor. Newly synthesized cardiolipins undergo remodeling, a process carried out by the enzyme tafazzin. A mutated tafazzin gene disrupts this post-synthetic remodeling and causes Barth syndrome (BTHS), an X-linked human disease (PMID: 16973164). BTHS patients seem to lack acyl specificity and consequently, many potential cardiolipin species can exist (PMID: 16226238).

## References
PMID 16678169, PMID 21173190, PMID 22409430, PMID 18238778, PMID 16460752, PMID 24549054, PMID 7772607, PMID 14702039, PMID 17974005